Folate Metabolism in an organism or community that the file does not name
Subsystem of SRR9275396.asm1 (Gibbons-Lab/2021_microbiome_course_data), a genome-scale metabolic model of an organism or community that the file does not name. It holds 19 reactions and 21 genes.
The model file names no subsystems; reactions are grouped by the subsystem or pathway that their identifiers have in BiGG, VMH, KEGG or MetaCyc, so a group may be only a fragment of its pathway.

1. Alkaline phosphatase  Dihydroneopterin, EC 3.1.3.1
   2-Amino-4-hydroxy-6-(erythro-1,2,3-trihydroxypropyl)dihydropteridine triphosphate + 3 H2O => Dihydroneopterin + 2 H+ + 3 Phosphate  (cytosol)
   Genes: k141_106_29
   KEGG R04620; MetaNetX MNXR139295

2. Folate reductase, EC 1.5.1.3
   Folate + NADPH + H+ => 7,8-Dihydrofolate + NADP+  (cytosol)
   Genes: k141_125_55
   Rhea 31103, 31104; KEGG R02236; MetaNetX MNXR97400

3. Formimidoyltransferase cyclodeaminase reversible, EC 4.3.1.4
   5-Formiminotetrahydrofolate + 2 H+ => 5,10-Methenyltetrahydrofolate + Ammonium  (cytosol)
   Genes: k141_46_93 or k141_46_96
   Rhea 22736, 22737; KEGG R02302; MetaNetX MNXR99667

4. Methenyltetrahydrofolate cyclohydrolase, EC 1.5.1.15, 3.5.4.9
   H2O + 5,10-Methenyltetrahydrofolate <=> 10-Formyltetrahydrofolate + H+  (cytosol)
   Genes: k141_46_93 or k141_49_63 or k141_5_17
   Rhea 23700, 23701; KEGG R01655; MetaNetX MNXR101748

5. Formyltetrahydrofolate deformylase, EC 3.5.1.10
   10-Formyltetrahydrofolate + H2O => Formate + H+ + 5,6,7,8-Tetrahydrofolate  (cytosol)
   Genes: k141_90_7
   Rhea 19833, 19834; KEGG R00944; MetaNetX MNXR99669

6. Formate-tetrahydrofolate ligase, EC 6.3.4.3
   ATP + Formate + 5,6,7,8-Tetrahydrofolate => 10-Formyltetrahydrofolate + ADP + Phosphate  (cytosol)
   Genes: k141_49_63 or k141_5_17
   Rhea 20221, 20222; KEGG R00943; MetaNetX MNXR99672

7. Glycine Cleavage System, EC 1.4.4.2, 1.8.1.4, 2.1.2.10
   Glycine + NAD+ + 5,6,7,8-Tetrahydrofolate => CO2 + 5,10-Methylenetetrahydrofolate + NADH + Ammonium  (cytosol)
   Genes: k141_71_14 or (k141_110_58 and k141_153_65 and k141_49_67 and k141_71_14)
   Rhea 27758, 27759; KEGG R01221; MetaNetX MNXR100330

8. Methylenetetrahydrofolate dehydrogenase (NADP), EC 1.5.1.5
   5,10-Methylenetetrahydrofolate + NADP+ <=> 5,10-Methenyltetrahydrofolate + NADPH  (cytosol)
   Genes: k141_49_63 or k141_5_17
   Rhea 22812, 22813; KEGG R01220; MetaNetX MNXR101749

9. Methenyltetrahydrofolate cyclohydrolase, EC 1.5.1.15, 3.5.4.9
   H2O + 5,10-Methenyltetrahydrofolate => 10-Formyltetrahydrofolate + H+  (cytosol)
   Genes: k141_5_17
   Rhea 23700, 23701; KEGG R01655; MetaNetX MNXR101748

10. Tetrahydrofolate aminomethyltransferase, EC 2.1.2.10
   H2O + 5,10-Methenyltetrahydrofolate => 5-Formyltetrahydrofolate + H+  (cytosol)
   Genes: k141_29_113
   Rhea 34767, 34768; KEGG R02300; MetaNetX MNXR99614

11. Aminomethyltransferase, EC 2.1.2.10
   5-Formyltetrahydrofolate + H+ => H2O + 5,10-Methenyltetrahydrofolate  (cytosol)
   Genes: k141_110_58
   Rhea 34767, 34768; KEGG R02300; MetaNetX MNXR99614

12. 5 formethyltetrahydrofolate cyclo ligase, EC 6.3.3.2
   5-Formyltetrahydrofolate + ATP => ADP + 5,10-Methenyltetrahydrofolate + Phosphate  (cytosol)
   Genes: k141_155_108
   Rhea 10488, 10489; KEGG R02301; MetaNetX MNXR99668

13. 5-Formyltetrahydrofolate, EC 2.1.2.5
   5-Formyltetrahydrofolate + L-Glutamate => N-Formyl-L-glutamate + 5,6,7,8-Tetrahydrofolate  (cytosol)
   Genes: k141_46_96
   Rhea 23240, 23241; KEGG R03189; MetaNetX MNXR100282

14. Methylenetetrahydrofolate dehydrogenase  NAD, EC 1.5.1.15
   5,10-Methylenetetrahydrofolate + NAD+ => 5,10-Methenyltetrahydrofolate + NADH  (cytosol)
   Genes: k141_5_17
   Rhea 22892, 22893; KEGG R01218; MetaNetX MNXR101750

15. 5,10-methylenetetrahydrofolate reductase (NADH), EC 1.5.1.20
   2 H+ + 5,10-Methylenetetrahydrofolate + NADH => 5-Methyltetrahydrofolate + NAD+  (cytosol)
   Genes: k141_125_165
   Rhea 19821, 19822; KEGG R07168; MetaNetX MNXR101751

16. 5 10 methylenetetrahydrofolatereductase  NADPH, EC 1.5.1.20
   2 H+ + 5,10-Methylenetetrahydrofolate + NADPH => 5-Methyltetrahydrofolate + NADP+  (cytosol)
   Genes: k141_101_24 or k141_124_66
   Rhea 19817, 19818; KEGG R01224; MetaNetX MNXR101752

17. Glycolaldehyde dehydrogenase, EC 1.2.1.21
   Glycolaldehyde + H2O + NAD+ => Glycolate + 2 H+ + NADH  (cytosol)
   Genes: k141_125_206 or k141_148_31
   Rhea 20001, 20002; KEGG R01333; MetaNetX MNXR100060

18. 2-amino-4-hydroxy-6-hydroxymethyldihydropteridine diphosphokinase
   2 Amino 4 hydroxy 6 hydroxymethyl 7 8 dihydropteridine + ATP => 2 Amino 4 hydroxy 6 hydroxymethyl 7 8 dihydropteridine diphosphate + AMP + H+  (cytosol)
   Genes: k141_103_55 or k141_103_7 or k141_153_2
   MetaNetX MNXR138523

19. Dihydropteroate synthase, EC 2.5.1.15
   2 Amino 4 hydroxy 6 hydroxymethyl 7 8 dihydropteridine diphosphate + 4-Aminobenzoate => Dihydropteroate + Diphosphate  (cytosol)
   Genes: k141_103_55
   MetaNetX MNXR143108

Genes: k141_106_29, k141_103_55, k141_125_55, k141_110_58, k141_46_93, k141_46_96, k141_155_108, k141_90_7, k141_49_63, k141_5_17, k141_125_206, k141_148_31, k141_71_14, k141_153_65, k141_49_67, k141_103_7, k141_153_2, k141_125_165, k141_101_24, k141_124_66, k141_29_113